Lipopolysaccharide biosynthesis in Chlamydia trachomatis L2b/795
Subsystem of Path2Models BMID000000142205, a genome-scale metabolic model of Chlamydia trachomatis L2b/795. It holds 12 reactions and 16 genes.
The model assigns no subsystems; reactions are grouped by the KEGG pathway of their KEGG reaction, so a group may be only a fragment of its pathway. Arrows are two-way because the pipeline did not curate directions.

reaction | equation | compartment | EC | gene rule | PMID
MNXR37169_i: R05146 | (KDO)2-(lauroyl)-lipid IVA + holo-[acyl-carrier protein] <=> a dodecanoyl-[acp] + (KDO)2-lipid IVA | intracellular | 2.3.1.- | L2B795_00011 or MetaCyc_GJU4_11_MONOMER | -
MNXR3620_i: CMP-3-deoxy-D-manno-oct-2-ulosonate:(KDO)-lipid IVA 3-deoxy-D-manno-oct-2-ulosonate transferase | H(+) + CMP + (KDO)2-lipid IVA <=> (KDO)-lipid IVA + CMP-3-deoxy-D-manno-octulosonate | intracellular | 2.4.99.13 | L2B795_00212 or MetaCyc_GJU4_219_MONOMER | -
MNXR3174_i: CTP:3-deoxy-D-manno-octulosonate cytidylyltransferase | H(+) + diphosphate(3-) + CMP-3-deoxy-D-manno-octulosonate <=> CTP(3-) + 3-deoxy-D-manno-octulosonate | intracellular | 2.7.7.38 | L2B795_00184 or MetaCyc_GJU4_191_MONOMER | -
MNXR3175_i: 3-Deoxy-D-manno-octulosonate-8-phosphate 8-phosphohydrolase | phosphate + 3-deoxy-D-manno-octulosonate <=> 8-phosphonato-3-deoxy-D-manno-oct-2-ulosonate(3-) + H2O | intracellular | 3.1.3.45 | - | -
MNXR3176_i: phosphoenolpyruvate:D-arabinose-5-phosphate C-(1-carboxyvinyl)transferase (phosphate-hydrolysing, 2-carboxy-2-oxoethyl-forming) | D-arabinose 5-phosphate + H2O + phosphoenolpyruvate <=> 8-phosphonato-3-deoxy-D-manno-oct-2-ulosonate(3-) + phosphate | intracellular | 2.5.1.55, 4.1.2.16 | L2B795_00689 or MetaCyc_GJU4_691_MONOMER | -
MNXR3619_i: CMP-3-deoxy-D-manno-oct-2-ulosonate:lipid IVA 3-deoxy-D-manno-oct-2-ulosonate transferase | H(+) + (KDO)-lipid IVA + CMP <=> lipid IVA(4-) + CMP-3-deoxy-D-manno-octulosonate | intracellular | 2.4.99.12 | L2B795_00212 or MetaCyc_GJU4_219_MONOMER | -
MNXR5010_i: ATP:2,3,2',3'-tetrakis(3-hydroxytetradecanoyl)-D-glucosaminyl-beta-D-1,6-glucosaminyl-alpha-phosphate 4-O'-phosphotransferase | H(+) + lipid IVA(4-) + ADP <=> lipid A disaccharide + ATP | intracellular | 2.7.1.130 | L2B795_00417 or MetaCyc_GJU4_424_MONOMER | -
MNXR55674_i: UDP-2,3-bis(3-hydroxytetradecanoyl)glucosamine:2,3-bis-(3-hydroxytetradecanoyl)-alpha-D-glucosaminyl-1-phosphate 2,3-bis(3-hydroxytetradecanoyl)-glucosaminyltransferase | H(+) + lipid A disaccharide + UDP <=> UDP-2,3-bis(3-hydroxytetradecanoyl)-D-glucosamine(2-) + lipid X(2-) | intracellular | 2.4.1.182 | L2B795_00426 or MetaCyc_GJU4_433_MONOMER | -
MNXR5314_i: UDP-2,3-bis[(3R)-3-hydroxymyristoyl]-alpha-D-glucosamine 2,3-bis[(3R)-3-hydroxymyristoyl]-beta-D-glucosaminyl 1-phosphate phosphohydrolase | 2 H(+) + lipid X(2-) + UMP(2-) <=> UDP-2,3-bis(3-hydroxytetradecanoyl)-D-glucosamine(2-) + H2O | intracellular | 3.6.1.54 | - | -
MNXR36061_i: (3R)-3-hydroxymyristoyl-[acyl-carrier protein]:UDP-3-O-[(3R)-3-hydroxymyristoyl]-alpha-D-glucosamine N-acetyltransferase | UDP-2,3-bis(3-hydroxytetradecanoyl)-D-glucosamine(2-) + holo-[acyl-carrier protein] <=> (3R)-3-Hydroxytetradecanoyl-[acyl-carrier protein] + UDP-3-O-[(3R)-3-hydroxytetradecanoyl]-D-glucosamine(1-) | intracellular | 2.3.1.191 | L2B795_00249 | -
MNXR36064_i: (R)-3-Hydroxytetradecanoly-[acyl-carrier-protein]:UDP-N-acetyl-glucosamine 3-O-(3-hydroxytetradecanoyl)transferase | UDP-3-O-[(3R)-3-hydroxytetradecanoyl]-N-acetyl-alpha-D-glucosamine + holo-[acyl-carrier protein] <=> (3R)-3-Hydroxytetradecanoyl-[acyl-carrier protein] + UDP-N-acetyl-alpha-D-glucosamine(2-) | intracellular | 2.3.1.129 | L2B795_00558 | -
MNXR56025_i: UDP-3-O-[(3R)-3-hydroxymyristoyl]-N-acetylglucosamine amidohydrolase | H2O + UDP-3-O-[(3R)-3-hydroxytetradecanoyl]-N-acetyl-alpha-D-glucosamine <=> UDP-3-O-[(3R)-3-hydroxytetradecanoyl]-D-glucosamine(1-) + acetate | intracellular | 3.5.1.108 | L2B795_00560 or MetaCyc_GJU4_564_MONOMER | -